One subsystem of Gut microbiome atlas model msp_1193, a genome-scale metabolic model of Dialister pneumosintes (metagenomic species pangenome msp_1193): 12 reactions.
The model file names no subsystems; reactions are grouped by the subsystem or pathway that their identifiers have in BiGG, VMH, KEGG or MetaCyc, so a group may be only a fragment of its pathway.

reaction | equation | compartment | EC | gene rule | PMID
GTP 7,8-8,9-dihydrolase | H2O + GTP => Formamidopyrimidine nucleoside triphosphate | cytosol | 3.5.4.16 | - | -
Formamidopyrimidine nucleoside triphosphate 7,8-8,9-dihydrolase | H2O + Formamidopyrimidine nucleoside triphosphate <=> Formate + H+ + 2,5-Diaminopyrimidine nucleoside triphosphate | cytosol | 3.5.4.16 | - | -
GTP 7,8-8,9-dihydrolase | 2,5-Diaminopyrimidine nucleoside triphosphate <=> 2,5-Diamino-6-(5'-triphosphoryl-3',4'-trihydroxy-2'-oxopentyl)- amino-4-oxopyrimidine | cytosol | 3.5.4.16, 6.-.-.- | - | -
2-Amino-4-hydroxy-6-(erythro-1,2,3-trihydroxypropyl) | 2,5-Diamino-6-(5'-triphosphoryl-3',4'-trihydroxy-2'-oxopentyl)- amino-4-oxopyrimidine => H2O + 7,8-Dihydroneopterin 3'-triphosphate | cytosol | 3.5.4.16 | - | -
2-Amino-4-hydroxy-6-(erythro-1,2,3-trihydroxypropyl) | 7,8-Dihydroneopterin 3'-triphosphate <=> H+ + Triphosphate + 6-Pyruvoyltetrahydropterin | cytosol | 4.2.3.12 | - | -
2-Amino-4-hydroxy-6-(erythro-1,2,3-trihydroxypropyl) | 3 H2O + 7,8-Dihydroneopterin 3'-triphosphate => 3 Phosphate + 3 H+ + Dihydroneopterin | cytosol | 3.1.3.1 | - | -
2-Amino-4-hydroxy-6-(D-erythro-1,2,3-trihydroxypropyl)-7,8- | Dihydroneopterin <=> Glycolaldehyde + 6-hydroxymethyl dihydropterin | cytosol | 4.1.2.25 | - | -
2-Amino-4-hydroxy-6-hydroxymethyl-7,8-dihydropteridine:4- | ABEE + 6-hydroxymethyl dihydropterin => H2O + Dihydropteroate | cytosol | 2.5.1.15 | - | -
7,8-dihydropteroate:L-glutamate ligase (ADP-forming) | ATP + L-Glutamate + Dihydropteroate => ADP + Phosphate + H+ + Dihydrofolate | cytosol | 6.3.2.12, 6.3.2.17 | - | -
ATP:2-amino-4-hydroxy-6-hydroxymethyl-7,8-dihydropteridine | ATP + 6-hydroxymethyl dihydropterin => AMP + 2-Amino-4-hydroxy-6-hydroxymethyl-7-8-dihydropteridinediphosphate | cytosol | 2.7.6.3 | - | -
2-Amino-4-hydroxy-6-hydroxymethyl-7,8-dihydropteridine- | ABEE + 2-Amino-4-hydroxy-6-hydroxymethyl-7-8-dihydropteridinediphosphate => PPi + Dihydropteroate | cytosol | 2.5.1.15 | - | -
Tetrahydrofolate:L-glutamate gamma-ligase (ADP-forming) | ATP + L-Glutamate + Tetrahydrofolate => ADP + Phosphate + H+ + THF-L-glutamate | cytosol | 6.3.2.17 | - | -

Subsystem: Folate biosynthesis